A KEGG organism pathway
Organism: Rhizobium sp. Pop5 (Prokaryotes > Bacteria > Alphaproteobacteria > Rhizobium)
Projected from a reference pathway through KEGG orthologs, so not all of it need apply to this organism.
Only part of this genome's gene assignments is listed here.

Interactions and regulation (reference wiring, genes placed by orthology):
  Key: -> activation, -| inhibition, => induced expression, =| repressed expression, --- binding, -+- dissociation, ..> indirect effect, -/- lost interaction, ... state change.
  lpxA -> KDO2-lipid A

Genes:
  lpxA (NE852_09735): UDP-N-acetylglucosamine acyltransferase [K00677; EC 2.3.1.129]

The pathway described above: Cationic antimicrobial peptide (CAMP) resistance - Rhizobium sp. Pop5
KEGG pathway rhip01503
Class: Human Diseases > Drug resistance: antimicrobial
